A KEGG organism pathway
Organism: Bacillus sp. KH172YL63 (Prokaryotes > Bacteria > Bacilli > Bacillus)
Projected from a reference pathway through KEGG orthologs, so not all of it need apply to this organism.
Only part of this genome's gene assignments is listed here.

## Genes
* rpoA (KH172YL63_01470): DNA-directed RNA polymerase subunit alpha [K03040; EC 2.7.7.6]
* rpoB (KH172YL63_01120): DNA-directed RNA polymerase subunit beta [K03043; EC 2.7.7.6]
* rpoC (KH172YL63_01130): DNA-directed RNA polymerase subunit beta' [K03046; EC 2.7.7.6]

Name of this pathway: RNA polymerase - Bacillus sp. KH172YL63
KEGG pathway back03020
Class: Genetic Information Processing > Transcription
